blankName (saracardoso/Metabolic_Models): Bile acid biosynthesis (part 2 of 2)
Organism: Homo sapiens
230 reactions and 97 genes.

116. MAR01682, EC 1.14.13.15
   5beta-cholestane-3alpha,7alpha-diol + H+ + NADPH + O2 → 5beta-cholestane-3alpha,7alpha,26-triol + H2O + NADP+  (mitochondria)
   Genes: CYP27A1
   Evidence: PMID 1708392, 2019602, 9660774 Closed in the default model.

117. MAR01685, EC 1.14.13.15
   5beta-cholestane-3alpha,7alpha,26-triol + NADP+ → 3alpha,7alpha-dihydroxy-5beta-cholestan-26-al + H+ + NADPH  (mitochondria)
   Genes: CYP27A1
   Evidence: PMID 1708392, 9660774 Closed in the default model.

118. MAR01693, EC 1.14.13.15
   3alpha,7alpha-dihydroxy-5beta-cholestan-26-al + NADPH + O2 → 3alpha,7alpha-dihydroxy-5beta-cholestanate + H2O + NADP+  (mitochondria)
   Genes: CYP27A1
   Evidence: PMID 1708392, 9660774 Closed in the default model.

119. RE1807M (MAR02891), EC 1.14.13.67
   3alpha,7alpha-dihydroxy-5beta-cholestan-26-al + H2O + NADP+ → 3alpha,7alpha-dihydroxy-5beta-cholestanate + 2 H+ + NADPH  (mitochondria)
   Genes: CYP27A1
   Evidence: PMID 9660774 Closed in the default model.

120. 5-Beta-Cytochrome P450, Family 27, Subfamily A, Polypeptide 1 (MAR01567), EC 1.14.13.15
   5beta-cholestane-3alpha,7alpha,26-triol + H+ + NADPH + O2 → 3alpha,7alpha-dihydroxy-5beta-cholestan-26-al + 2 H2O + NADP+  (mitochondria)
   Genes: CYP27A1 Closed in the default model.

121. RE1804M (MAR02885), EC 1.5.3.11
   5beta-cholestane-3alpha,7alpha,26-triol + NAD+ → 3alpha,7alpha-dihydroxy-5beta-cholestan-26-al + H+ + NADH  (mitochondria)
   Genes: CYP27A1
   Evidence: PMID 9660774 Closed in the default model.

122. MAR01687, EC 1.14.15.15
   5beta-cholestane-3alpha,7alpha-diol + H+ + NADPH + O2 → 5beta-cholestane-3alpha,7alpha,27-triol + H2O + NADP+  (mitochondria)
   Genes: CYP27A1
   Evidence: PMID 11454857 Closed in the default model.

123. MAR01689, EC 1.14.15.15
   5beta-cholestane-3alpha,7alpha,27-triol + NAD+ → 3alpha,7alpha-dihydroxy-5beta-cholestan-27-al + H+ + NADH  (mitochondria)
   Genes: CYP27A1
   Evidence: PMID 9660774 Closed in the default model.

124. MAR01691, EC 1.14.13.15
   3alpha,7alpha-dihydroxy-5beta-cholestan-27-al + H2O + NADP+ → 3alpha,7alpha-dihydroxy-5beta-cholestanate + 2 H+ + NADPH  (mitochondria)
   Genes: CYP27A1
   Evidence: PMID 9660774 Closed in the default model.

125. MAR01699, EC 6.2.1.28, 6.2.1.7
   3alpha,7alpha-dihydroxy-5beta-cholestanate + ATP + CoA → 25(R)DHCA-CoA + AMP + PPi  (endoplasmic reticulum)
   Genes: SLC27A5 or SLC27A2
   Evidence: PMID 10198260, 12543708, 3183523

126. MAR01700, EC 6.2.1.28, 6.2.1.7
   3alpha,7alpha-dihydroxy-5beta-cholestanate + ATP + CoA → 25(R)DHCA-CoA + AMP + PPi  (peroxisome)
   Genes: SLC27A5 or SLC27A2
   Evidence: PMID 10198260, 12543708, 3183523

127. MAR01703, EC 5.1.99.4
   25(R)DHCA-CoA → 25(S)DHCA-CoA  (peroxisome)
   Genes: AMACR
   Evidence: PMID 7649182, 11060344, 10655068 Closed in the default model.

128. MAR01704, EC 1.17.99.3
   25(S)DHCA-CoA + O2 → 3alpha,7alpha-dihydroxy-5beta-cholest-24-enoyl-CoA + H2O2  (peroxisome)
   Genes: ACOX2
   Evidence: PMID 8943006, 8387517 Closed in the default model.

129. MAR01706, EC 4.2.1.107
   3alpha,7alpha-dihydroxy-5beta-cholest-24-enoyl-CoA + H2O → (24R,25R)3alpha,7alpha,24-trihydroxy-5beta-cholestanoyl-CoA  (peroxisome)
   Genes: ACAA1 and EHHADH and HSD17B4
   Evidence: PMID 8902629

130. MAR01708, EC 4.2.1.107
   (24R,25R)3alpha,7alpha,24-trihydroxy-5beta-cholestanoyl-CoA + NAD+ → 3alpha,7alpha-dihydroxy-24-oxo-5beta-cholestanoyl coa + H+ + NADH  (peroxisome)
   Genes: ACAA1 and EHHADH and HSD17B4
   Evidence: PMID 8902629

131. MAR01710, EC 2.3.1.176, 2.3.1.154
   3alpha,7alpha-dihydroxy-24-oxo-5beta-cholestanoyl coa + CoA → chenodeoxycholoyl-CoA + propanoyl-CoA  (peroxisome)
   Genes: ACAA1 or SCP2 or MYO5B
   Evidence: PMID 1703300, 10706581

132. MAR01720, EC 2.3.1.65
   chenodeoxycholoyl-CoA + taurine → CoA + taurochenodeoxycholate  (peroxisome)
   Genes: BAAT
   Evidence: PMID 12810727, 6884990

133. Bile Acid Coenzyme A: Amino Acid N-Acyltransferase (MAR00085), EC 2.3.1.65
   chenodeoxycholoyl-CoA + glycine → CoA + glycochenodeoxycholate  (peroxisome)
   Genes: BAAT Closed in the default model.

134. Hydroxysteroid (17-Beta) Dehydrogenase 4 (MAR01456)
   (24R,25R)3alpha,7alpha,24-trihydroxy-5beta-cholestanoyl-CoA + 2 H+ + 2 NADPH + O2 → 3alpha,7alpha-dihydroxy-5beta-cholest-24-enoyl-CoA + 3 H2O + 2 NADP+  (peroxisome)
   Genes: HSD17B4

135. Acyl-Coenzyme A Oxidase 2, Branched Chain (MAR00059), EC 1.3.3.6
   3alpha,7alpha-dihydroxy-5beta-cholest-24-enoyl-CoA + FADH2 + 0.5 O2 → (24R,25R)3alpha,7alpha,24-trihydroxy-5beta-cholestanoyl-CoA + FAD  (peroxisome)
   Genes: ACOX2
   Evidence: PMID 11181649 Closed in the default model.

136. Peroxisomal Thiolase 2 (MAR01711), EC 2.7.7.4
   7 3alpha,7alpha-dihydroxy-5beta-cholest-24-enoyl-CoA + 3 CO2 + 8 CoA + 2 H2O → 8 propanoyl-CoA + 7 Chenodeoxyglycocholoyl Coenzyme A  (peroxisome)
   Genes: SCP2
   Evidence: PMID 1703300

137. Bile Acid Coenzyme A: Amino Acid N-Acyltransferase (MAR00084), EC 2.3.1.65
   glycine + Chenodeoxyglycocholoyl Coenzyme A → CoA + glycochenodeoxycholate  (peroxisome)
   Genes: BAAT

138. Alpha-Methylacyl Coenzyme A Racemase (Reductase) (MAR00069), EC 5.1.99.4
   25(R)DHCA-CoA + 0.5 O2 → 3alpha,7alpha-dihydroxy-5beta-cholest-24-enoyl-CoA + H2O  (peroxisome)
   Genes: AMACR

139. Propionyl Coenzyme A C2-Trimethyltridecanoyltransferase (MAR02953), EC 2.3.1.154
   25(R)DHCA-CoA + CoA + O2 → chenodeoxycholoyl-CoA + H2O + propanoyl-CoA  (peroxisome)
   Genes: SCP2
   Evidence: PMID 10706581

140. MAR01727, EC 6.2.1.7
   AMP + chenodeoxycholoyl-CoA + PPi ⇌ ATP + chenodiol + CoA  (endoplasmic reticulum)
   Genes: SLC27A5 or SLC27A2
   Evidence: PMID 10749848, 10884298, 15026425, 438652, 6173037

141. MAR01735, EC 1.14.13.98
   cholesterol + H+ + NADPH + O2 → 24-hydroxycholesterol + H2O + NADP+  (cytosol)
   Genes: CYP46A1
   Evidence: PMID 14640697, 10377398

142. MAR01737, EC 1.14.13.99
   24-hydroxycholesterol + H+ + NADPH + O2 → cholest-5-ene-3beta,7alpha,24(S)-triol + H2O + NADP+  (cytosol)
   Genes: CYP39A1
   Evidence: PMID 10748047 Closed in the default model.

143. MAR01738, EC 1.1.1.181
   cholest-5-ene-3beta,7alpha,24(S)-triol + NAD+ → 4-cholesten-7alpha,24(S)-diol-3-one + H+ + NADH  (cytosol)
   Genes: HSD3B7
   Evidence: PMID 12679481, 11067870

144. MAR01739, EC 1.14.13.95
   4-cholesten-7alpha,24(S)-diol-3-one + H+ + NADPH + O2 → 4-cholesten-7alpha,12alpha,24(S)-triol-3-one + H2O + NADP+  (cytosol)
   Genes: CYP8B1
   Evidence: PMID 10051404

145. MAR01740, EC 1.3.1.3
   4-cholesten-7alpha,12alpha,24(S)-triol-3-one + H+ + NADPH → 5beta-cholestan-7alpha,12alpha,24(S)-triol-3-one + NADP+  (cytosol)
   Genes: AKR1D1
   Evidence: PMID 7508385

146. MAR01742, EC 1.1.1.50
   5beta-cholestan-7alpha,12alpha,24(S)-triol-3-one + H+ + NADPH → 5beta-cholestan-3alpha,7alpha,12alpha,24(S)-tetrol + NADP+  (cytosol)
   Genes: AKR1C4
   Evidence: PMID 11158055

147. MAR01741, EC 1.3.1.3
   4-cholesten-7alpha,24(S)-diol-3-one + H+ + NADPH → 5beta-cholestan-7alpha,24(S)-diol-3-one + NADP+  (cytosol)
   Genes: AKR1D1
   Evidence: PMID 7508385

148. MAR01743, EC 1.1.1.50
   5beta-cholestan-7alpha,24(S)-diol-3-one + H+ + NADPH → 5beta-cholestan-3alpha,7alpha,24(S)-triol + NADP+  (cytosol)
   Genes: AKR1C4
   Evidence: PMID 11158055

149. MAR01746, EC 1.14.13.15
   5beta-cholestan-3alpha,7alpha,12alpha,24(S)-tetrol + H+ + NADPH + O2 → 5beta-cholestan-3alpha,7alpha,12alpha,24(S),27-pentol + H2O + NADP+  (mitochondria)
   Genes: CYP27A1
   Evidence: PMID 1708392, 2019602, 9660774

150. MAR01748, EC 1.14.13.15
   5beta-cholestan-3alpha,7alpha,12alpha,24(S),27-pentol + H+ + NADPH + O2 → 3alpha,7alpha,12alpha,24(S)-tetrahydroxy-5beta-cholestan-27-al + 2 H2O + NADP+  (mitochondria)
   Genes: CYP27A1
   Evidence: PMID 1708392, 9660774

151. MAR01750, EC 1.14.13.15
   3alpha,7alpha,12alpha,24(S)-tetrahydroxy-5beta-cholestan-27-al + NADPH + O2 → H2O + NADP+ + tetraHCA  (mitochondria)
   Genes: CYP27A1
   Evidence: PMID 1708392, 9660774

152. MAR01747, EC 1.14.13.15
   5beta-cholestan-3alpha,7alpha,24(S)-triol + H+ + NADPH + O2 → 5beta-cholestan-3alpha,7alpha,24(S),27-tetrol + H2O + NADP+  (mitochondria)
   Genes: CYP27A1
   Evidence: PMID 1708392, 2019602, 9660774

153. MAR01749, EC 1.14.13.15
   5beta-cholestan-3alpha,7alpha,24(S),27-tetrol + H+ + NADPH + O2 → 3alpha,7alpha,24(S)-trihydroxy-5beta-cholestan-27-al + 2 H2O + NADP+  (mitochondria)
   Genes: CYP27A1
   Evidence: PMID 1708392, 9660774

154. MAR01751, EC 1.14.13.15
   3alpha,7alpha,24(S)-trihydroxy-5beta-cholestan-27-al + NADPH + O2 → 3,7,24THCA + H2O + NADP+  (mitochondria)
   Genes: CYP27A1
   Evidence: PMID 1708392, 9660774

155. MAR01754, EC 6.2.1.7
   ATP + CoA + tetraHCA → 25(R)TetraHCA-CoA + AMP + PPi  (cytosol)
   Genes: SLC27A5 or SLC27A2
   Evidence: PMID 10479480, 10749848, 11980911

156. MAR01756, EC 6.2.1.7
   3,7,24THCA + ATP + CoA → 3,7,24THCA-CoA + AMP + PPi  (cytosol)
   Genes: SLC27A5 or SLC27A2
   Evidence: PMID 10479480, 10749848, 11980911

157. MAR01760, EC 5.1.99.4
   25(R)TetraHCA-CoA → (24R,25R)3alpha,7alpha,12alpha,24-tetrahydroxy-5beta-cholestanoyl-CoA  (peroxisome)
   Genes: AMACR
   Evidence: PMID 7649182, 11060344, 10655068

158. MAR01761, EC 5.1.99.4
   3,7,24THCA-CoA → (24R,25R)3alpha,7alpha,24-trihydroxy-5beta-cholestanoyl-CoA  (peroxisome)
   Genes: AMACR
   Evidence: PMID 7649182, 11060344, 10655068

159. MAR01762, EC 1.14.13.15
   cholesterol + H+ + NADPH + O2 → 27-hydroxycholesterol + H2O + NADP+  (mitochondria)
   Genes: CYP27A1
   Evidence: PMID 1708392 Closed in the default model.

160. MAR01765, EC 1.14.13.100
   27-hydroxycholesterol + H+ + NADPH + O2 → cholest-5-ene-3beta,7alpha,27-triol + H2O + NADP+  (cytosol)
   Genes: CYP7B1
   Evidence: PMID 10588945 Closed in the default model.

161. MAR01766, EC 1.1.1.181
   cholest-5-ene-3beta,7alpha,27-triol + NAD+ → 4-cholesten-7alpha,27-diol-3-one + H+ + NADH  (cytosol)
   Genes: HSD3B7
   Evidence: PMID 12679481, 11067870 Closed in the default model.

162. MAR01767, EC 1.14.13.95
   4-cholesten-7alpha,27-diol-3-one + H+ + NADPH + O2 → 4-cholesten-7alpha,12alpha,27-triol-3-one + H2O + NADP+  (cytosol)
   Genes: CYP8B1
   Evidence: PMID 10051404 Closed in the default model.

163. MAR01768, EC 1.3.1.3
   4-cholesten-7alpha,12alpha,27-triol-3-one + H+ + NADPH → 5beta-cholestan-7alpha,12alpha,27-triol-3-one + NADP+  (cytosol)
   Genes: AKR1D1
   Evidence: PMID 7508385 Closed in the default model.

164. MAR01770, EC 1.1.1.50
   5beta-cholestan-7alpha,12alpha,27-triol-3-one + H+ + NADPH → 5beta-cholestane-3alpha,7alpha,12alpha,26-tetrol + NADP+  (cytosol)
   Genes: AKR1C4
   Evidence: PMID 11158055 Closed in the default model.

165. MAR01769, EC 1.3.1.3
   4-cholesten-7alpha,27-diol-3-one + H+ + NADPH → 5beta-cholestan-7alpha,27-diol-3-one + NADP+  (cytosol)
   Genes: AKR1D1
   Evidence: PMID 7508385 Closed in the default model.

166. MAR01771, EC 1.1.1.50
   5beta-cholestan-7alpha,27-diol-3-one + H+ + NADPH → 5beta-cholestane-3alpha,7alpha,26-triol + NADP+  (cytosol)
   Genes: AKR1C4
   Evidence: PMID 11158055 Closed in the default model.

167. MAR01776, EC 1.14.99.38
   cholesterol + H+ + NADPH + O2 → 25-hydroxycholesterol + H2O + NADP+  (endoplasmic reticulum)
   Genes: CH25H
   Evidence: PMID 9852097

168. MAR01777, EC 1.14.13.100
   25-hydroxycholesterol + H+ + NADPH + O2 → cholest-5-ene-3beta,7alpha,25-triol + H2O + NADP+  (endoplasmic reticulum)
   Genes: CYP7B1
   Evidence: PMID 10588945 Closed in the default model.

169. MAR01781, EC 1.14.99.38
   cholesterol + H+ + NADPH + O2 → 20-hydroxycholesterol + H2O + NADP+  (endoplasmic reticulum)
   Genes: CH25H
   Evidence: PMID 9852097

170. MAR01783, EC 1.1.1.145, 5.3.3.1
   20-hydroxycholesterol + NAD+ → 7alpha-hydroxycholest-4-en-3-one + H+ + NADH  (endoplasmic reticulum)
   Genes: HSD3B1 or HSD3B2
   Evidence: PMID 11067870, 11454857, 10599696, 1401999

171. MAR01784, EC 1.14.99.38
   cholesterol + H+ + NADPH + O2 → 26-hydroxycholesterol + H2O + NADP+  (mitochondria)
   Genes: CH25H
   Evidence: PMID 9852097

172. RE2814M (MAR03259), EC 3.5.1.14
   26-hydroxycholesterol + NAD+ ⇌ H+ + NADH + 7alpha-hydroxycholest-4-en-3-one  (mitochondria)

173. Steroid Delta-Isomerase (MAR02881), EC 5.3.3.1
   NAD+ + 20-hydroxycholesterol ⇌ H+ + NADH + 7alpha-hydroxycholest-4-en-3-one  (mitochondria)
   Genes: HSD3B1 or HSD3B2
   Evidence: PMID 10599696, 11067870, 11454857, 1401999

174. MAR01785, EC 1.14.99.38
   cholesterol + H+ + NADPH + O2 → 26-hydroxycholesterol + H2O + NADP+  (endoplasmic reticulum)
   Genes: CH25H
   Evidence: PMID 9852097

175. MAR01787
   26-hydroxycholesterol + NAD+ → 7alpha-hydroxycholest-4-en-3-one + H+ + NADH  (endoplasmic reticulum) Closed in the default model.

176. Oxysterol 7Alpha-Hydroxylase (MAR01574)
   26-hydroxycholesterol + H+ + NADPH + O2 → H2O + NADP+ + cholest-5-ene-3beta,7alpha,27-triol  (endoplasmic reticulum)
   Genes: CYP7B1 Closed in the default model.

177. MAR01786, EC 1.14.99.38
   cholesterol + H+ + NADPH + O2 → 26-hydroxycholesterol + H2O + NADP+  (cytosol)
   Genes: CH25H
   Evidence: PMID 9852097

178. MAR01797, EC 1.14.13.-
   26-hydroxycholesterol + H+ + NADPH + O2 → cholest-5-ene-3beta,7alpha,27-triol + H2O + NADP+  (cytosol)
   Genes: CYP2E1 or CYP27A1
   Evidence: PMID 11181760, 11067870, 11454857 Closed in the default model.

179. MAR01802, EC 1.14.13.-
   5beta-cholestan-3alpha,7alpha,12alpha-triol + H+ + NADPH + O2 → 5beta-cholestane-3alpha,7alpha,12alpha,27-tetraol + H2O + NADP+  (mitochondria)
   Genes: CYP2E1 or CYP27A1
   Evidence: PMID 9660774, 9660774, 9210654 Closed in the default model.

180. MAR01810, EC 1.14.13.67
   5beta-cholestan-3alpha,7alpha,12alpha-triol + H+ + NADPH + O2 → 5beta-cholestane-3alpha,7alpha,12alpha,25-tetrol + H2O + NADP+  (endoplasmic reticulum)
   Genes: CYP3A4
   Evidence: PMID 11454857, 9931427, 10706592 Closed in the default model.

181. MAR01811, EC 1.14.13.15
   5beta-cholestane-3alpha,7alpha,12alpha,25-tetrol + H+ + NADPH + O2 → 5beta-cholestane-3alpha,7alpha,12alpha,24s,25-pentol + H2O + NADP+  (endoplasmic reticulum)
   Genes: CYP27A1
   Evidence: PMID 11454857 Closed in the default model.

182. MAR01813, EC 1.1.1.-
   3alpha,7alpha,12alpha,25-tetrahydroxy-5beta-cholestane-24-one + H+ + NADPH → 5beta-cholestane-3alpha,7alpha,12alpha,24s,25-pentol + NADP+  (endoplasmic reticulum)
   Genes: HSD17B14 or HSD3B7 or DHRS2 or HTATIP2 or RDH10 or MDH1B or RDH12 or CBR4 or CTBP1 or RDH13 or BDH2 or HSD11B1L or SDR9C7 or SDR16C5 or HSD11B2 or SDR42E2 or SDR42E1 or WWOX or AKR1C1 or ADH5 or AKR1B10 or HSD17B11 or AKR1C4 or HSD17B8 or AKR1B15 or RDH14
   Evidence: PMID 9931427, 10706592 Closed in the default model.

183. MAR01831, EC 1.14.13.17
   cholate + H2O + NADP+ → 3alpha,12alpha-dihydroxy-5beta-cholanate + H+ + NADPH + O2  (endoplasmic reticulum)
   Genes: CYP7A1
   Evidence: PMID 12393855, 11344576

184. MAR01833, EC 6.2.1.7
   3alpha,12alpha-dihydroxy-5beta-cholanate + ATP + CoA ⇌ AMP + deoxycholoyl-CoA + PPi  (endoplasmic reticulum)
   Genes: SLC27A5 or SLC27A2
   Evidence: PMID 6639941

185. UDP-Glucuronosyltransferase (UGT) ER (deoxycholic acid) (MAR12188), EC 2.4.1.17
   3alpha,12alpha-dihydroxy-5beta-cholanate + UDP-glucuronate → UDP + Deoxycholic acid-24glucuronide, CDA-24G  (endoplasmic reticulum)
   Genes: UGT2B7 or UGT2A1
   Evidence: PMID 23756265, 21995321 Closed in the default model.

186. UDP-Glucuronosyltransferase (UGT) ER (deoxycholic acid) (MAR12192), EC 2.4.1.17
   3alpha,12alpha-dihydroxy-5beta-cholanate + UDP-glucuronate → UDP + Deoxycholic acid-3glucuronide, CDA-3G  (endoplasmic reticulum)
   Genes: UGT2B7 or UGT2A1
   Evidence: PMID 23756265, 21995321 Closed in the default model.

187. MAR01840, EC 1.14.13.95
   H+ + lithocholate + NADPH + O2 → 3alpha,12alpha-dihydroxy-5beta-cholanate + H2O + NADP+  (endoplasmic reticulum)
   Genes: CYP8B1
   Evidence: PMID 11980911 Closed in the default model.

188. MAR01842, EC 6.2.1.-, 2.3.1.65
   AMP + H+ + PPi + taurolithocholate → ATP + lithocholate + taurine  (peroxisome)
   Genes: BAAT
   Evidence: PMID 11980911, 11980911 Closed in the default model.

189. MAR01846, EC 2.8.2.14
   glycolithocholate + PAPS → H+ + PAP + sulfoglycolithocholate  (cytosol)
   Genes: SULT2A1

190. MAR03908, EC 1.13.11.20
   cysteine + O2 → 3-sulfinoalanine + 2 H+  (cytosol)
   Genes: CDO1
   Evidence: PMID 7524679

191. MAR03910, EC 4.1.1.15, 4.1.1.29
   3-sulfinoalanine + 2 H+ → CO2 + hypotaurine  (cytosol)
   Genes: GAD1 or GAD2 or CSAD
   Evidence: PMID 1516767, 6128735, 6956856 Closed in the default model.

192. MAR08063
   2 3-sulfinoalanine + 2 H+ + O2 → 2 L-cysteate  (cytosol) Closed in the default model.

193. MAR08065, EC 4.1.1.15, 4.1.1.29
   H+ + L-cysteate → CO2 + taurine  (cytosol)
   Genes: GAD1 or GAD2 or CSAD Closed in the default model.

194. MAR04679, EC 1.13.11.19
   cysteamine + O2 → H+ + hypotaurine  (cytosol)
   Genes: ADO
   Evidence: PMID 17153586, 17581819, 3657558

195. MAR08064
   2 3-sulfinoalanine + 2 H+ + O2 → 2 L-cysteate  (mitochondria)

196. Cytochrome P450, Family 46, Subfamily A, Polypeptide 1 (MAR01571)
   cholesterol + H+ + NADPH + O2 → H2O + NADP+ + 24-hydroxycholesterol  (endoplasmic reticulum)
   Genes: CYP46A1 Closed in the default model.

197. Oxysterol 7-Alpha-Hydroxylase (MAR01569), EC 1.14.13.15
   H+ + NADPH + O2 + 24-hydroxycholesterol → H2O + NADP+ + cholest-5-ene-3beta,7alpha,24(S)-triol  (endoplasmic reticulum)
   Genes: CYP39A1 Closed in the default model.

198. 3Alpha-Hydroxysteroid 3-Dehydrogenase (Si-Specific) (MAR02895), EC 1.1.1.50
   5beta-cholestane-3alpha,7alpha-diol + 2 NADP+ → 2 H+ + 2 NADPH + 7alpha-hydroxycholest-4-en-3-one  (mitochondria)
   Evidence: PMID 11454857 Closed in the default model.

199. Formation of 7-Ketolithocholate (MAR10448)
   H+ + NADPH + O2 + Chenodeoxycholate → 2 H2O + NADP+ + 7-Ketolithocholate  (cytosol)
   Evidence: PMID 11344576, 6631218

200. Formation of Ursodeoxycholate (MAR10449)
   H+ + NADPH + 7-Ketolithocholate → NADP+ + ursodeoxycholate  (cytosol)
   Evidence: PMID 11344576, 6631218

201. Formation of Ursodeoxycholyl Coa (MAR10450)
   ATP + CoA + ursodeoxycholate → AMP + PPi + Ursodeoxycholyl Coenzyme A  (cytosol)
   Evidence: PMID 11344576, 6631218

202. Ursodeoxycholic acid sulfotransferase (MAR12305), EC 2.8.2.14
   PAPS + ursodeoxycholate → H+ + PAP + Ursodeoxycholic acid 3-sulfate  (cytosol)
   Genes: SULT2A1
   Evidence: PMID 16949895, 19131563, 25210150

203. MAR10128
   ATP + CoA + ursodeoxycholate → AMP + PPi + ursodeoxycholoyl-CoA  (cytosol)

204. MAR10129
   H2O + ursodeoxycholoyl-CoA → CoA + H+ + ursodeoxycholate  (cytosol) Closed in the default model.

205. 3-dehydro-chenodehydroxycholic acid formation (MAR12146), EC 1.14.13.97
   H+ + NADPH + O2 + Chenodeoxycholate → 2 H2O + NADP+ + 3-Dehydrochenodeoxychollyc acid; 7oxo-3alpha-hydroxy-5beta-cholan-24-oic acid  (cytosol)
   Genes: CYP3A4
   Evidence: PMID 15708356, 17263554 Closed in the default model.

206. UDP-Glucuronosyltransferase (UGT) (cholic acid) (MAR12168), EC 2.4.1.17
   cholate + UDP-glucuronate → UDP + Cholic acid-24glucuronide, CA-24G  (endoplasmic reticulum)
   Genes: UGT2A1
   Evidence: PMID 10529008, 8244999, 21995321, 23756265 Closed in the default model.

207. UDP-Glucuronosyltransferase (UGT) cytosolic (chenodeoxycholic acid) (MAR12174), EC 2.4.1.17
   UDP-glucuronate + Chenodeoxycholate → UDP + Chenodeoxycholic acid-24glucuronide, CDCA-24G  (cytosol)
   Genes: UGT2A3 or UGT2A1 or UGT1A3
   Evidence: PMID 17058234, 23756265, 25210150 Closed in the default model.

208. UDP-Glucuronosyltransferase (UGT) (chenodeoxycholic acid) (MAR12175), EC 2.4.1.17
   UDP-glucuronate + Chenodeoxycholate → UDP + Chenodeoxycholic acid-24glucuronide, CDCA-24G  (endoplasmic reticulum)
   Genes: UGT2A3 or UGT2A1 or UGT1A3
   Evidence: PMID 17058234, 23756265, 25210150 Closed in the default model.

209. UDP-Glucuronosyltransferase (UGT) cytosolic (chenodeoxycholic acid) (MAR12178), EC 2.4.1.17
   UDP-glucuronate + Chenodeoxycholate → UDP + Chenodeoxycholic acid-3glucuronide, CDCA-3G  (cytosol)
   Genes: UGT2A3 or UGT2B7 or UGT2A1
   Evidence: PMID 17058234, 23756265, 25210150, 16749861, 10529008 Closed in the default model.

210. UDP-Glucuronosyltransferase (UGT) ER (chenodeoxycholic acid) (MAR12179), EC 2.4.1.17
   UDP-glucuronate + Chenodeoxycholate → UDP + Chenodeoxycholic acid-3glucuronide, CDCA-3G  (endoplasmic reticulum)
   Genes: UGT2A3 or UGT2B7 or UGT2A1
   Evidence: PMID 17058234, 23756265, 25210150, 16749861, 10529008 Closed in the default model.

211. Chenodeoxycholic acid 6alpha-hydroxylase (MAR12183), EC 1.14.13.97
   H+ + NADPH + O2 + Chenodeoxycholate → H2O + NADP+ + Hyocholic acid; gamma-Muricholate  (cytosol)
   Genes: CYP3A4
   Evidence: PMID 10216279, 17263554 Closed in the default model.

212. UDP-Glucuronosyltransferase (UGT) cytosolic (hyocholic acid) (MAR12246), EC 2.4.1.17
   UDP-glucuronate + Hyocholic acid; gamma-Muricholate → UDP + Hyocholic acid-24glucuronide, HCA-24G  (cytosol)
   Genes: UGT2A3 or UGT2B7 or UGT2A1
   Evidence: PMID 10529008, 8244999, 21995321, 23756265 Closed in the default model.

213. UDP-Glucuronosyltransferase (UGT) cytosolic (hyocholic acid) (MAR12250), EC 2.4.1.17
   UDP-glucuronate + Hyocholic acid; gamma-Muricholate → UDP + Hyocholic acid-6glucuronide, HCA-6G  (cytosol)
   Genes: UGT2B4 or UGT2B7
   Evidence: PMID 10529008, 8244999, 23756265 Closed in the default model.

214. UDP-Glucuronosyltransferase (UGT) (hyocholic acid) (MAR12247), EC 2.4.1.17
   UDP-glucuronate + Hyocholic acid; gamma-Muricholate → UDP + Hyocholic acid-24glucuronide, HCA-24G  (endoplasmic reticulum)
   Genes: UGT2A3 or UGT2B7 or UGT2A1
   Evidence: PMID 10529008, 8244999, 21995321, 23756265 Closed in the default model.

215. UDP-Glucuronosyltransferase (UGT) ER (hyocholic acid) (MAR12251), EC 2.4.1.17
   UDP-glucuronate + Hyocholic acid; gamma-Muricholate → UDP + Hyocholic acid-6glucuronide, HCA-6G  (endoplasmic reticulum)
   Genes: UGT2B4 or UGT2B7
   Evidence: PMID 10529008, 8244999, 23756265 Closed in the default model.

216. UDP-Glucuronosyltransferase (UGT) (hyodeoxycholic acid) (MAR12255), EC 2.4.1.17
   UDP-glucuronate + hyodeoxycholate → H+ + UDP + Hyodeoxycholic acid-24glucuronide, HDCA-24G  (endoplasmic reticulum)
   Genes: UGT2A3 or UGT2A1 or UGT1A3
   Evidence: PMID 10529008, 8244999, 21995321, 23756265 Closed in the default model.

217. UDP-Glucuronosyltransferase (UGT) ER (hyodeoxycholic acid) (MAR12259), EC 2.4.1.17
   UDP-glucuronate + hyodeoxycholate → H+ + UDP + Hyodeoxycholic acid-6glucuronide, HDCA-6G  (endoplasmic reticulum)
   Genes: UGT2A3 or UGT2B4 or UGT2B7 or UGT2A1
   Evidence: PMID 10529008, 8244999, 23756265 Closed in the default model.

218. UDP-Glucuronosyltransferase (UGT) ER (lithocholic acid) (MAR12273), EC 2.4.1.17
   lithocholate + UDP-glucuronate → UDP + Lithocholic acid-24glucuronide, CDCA-24G  (endoplasmic reticulum)
   Genes: UGT2A3 or UGT2B7 or UGT2A1 or UGT1A3
   Evidence: PMID 17058234, 23756265, 25210150 Closed in the default model.

219. UDP-Glucuronosyltransferase (UGT) ER (lithocholic acid) (MAR12277), EC 2.4.1.17
   lithocholate + UDP-glucuronate → UDP + Lithocholic acid-3glucuronide, CDCA-3G  (endoplasmic reticulum)
   Genes: UGT2A3 or UGT2B7 or UGT2A1
   Evidence: PMID 17058234, 23756265, 25210150, 16749861, 10529008, 21995321 Closed in the default model.

220. Taurodeoxycholic acid sulfotransferase (MAR12293), EC 2.8.2.14
   PAPS + taurodeoxycholate → H+ + PAP + Taurodeoxycholic acid 3-sulfate  (cytosol)
   Genes: SULT2A1
   Evidence: PMID 16949895, 19131563, 25210150 Closed in the default model.

221. MAR10080
   ATP + CoA + alpha-muricholic acid → AMP + PPi + alpha-muricholoyl-CoA  (cytosol)
   Evidence: PMID 17404808, 19498215 Closed in the default model.

222. MAR10092
   H2O + alpha-muricholoyl-CoA → CoA + H+ + alpha-muricholic acid  (cytosol)
   Evidence: PMID 12810727, 6884990 Closed in the default model.

223. MAR10094, EC 6.2.1.7
   ATP + CoA + beta-muricholic acid → AMP + PPi + beta-muricholoyl-CoA  (cytosol)
   Evidence: PMID 12810727, 6884990 Closed in the default model.

224. MAR10095
   H2O + beta-muricholoyl-CoA → CoA + H+ + beta-muricholic acid  (cytosol)
   Evidence: PMID 12810727, 6884990 Closed in the default model.

225. MAR10097, EC 6.2.1.7
   ATP + CoA + omega-muricholic acid → AMP + PPi + omega-muricholoyl-CoA  (cytosol)
   Evidence: PMID 12810727, 6884990 Closed in the default model.

226. MAR10098
   H2O + omega-muricholoyl-CoA → CoA + H+ + omega-muricholic acid  (cytosol)
   Evidence: PMID 12810727, 6884990 Closed in the default model.

227. MAR10105, EC 6.2.1.7
   ATP + CoA + hyocholic acid → AMP + PPi + hyocholoyl-CoA  (cytosol)
   Evidence: PMID 12810727, 6884990 Closed in the default model.

228. MAR10106
   H2O + hyocholoyl-CoA → CoA + H+ + hyocholic acid  (cytosol)
   Evidence: PMID 12810727, 6884990 Closed in the default model.

229. MAR10111, EC 6.2.1.7
   ATP + CoA + dehydrocholic acid → AMP + PPi + dehydrocholoyl-CoA  (cytosol)
   Evidence: PMID 12810727, 6884990 Closed in the default model.

230. MAR10112
   H2O + dehydrocholoyl-CoA → CoA + H+ + dehydrocholic acid  (cytosol)
   Evidence: PMID 12810727, 6884990 Closed in the default model.